Pathway: Other glycan degradation - Streptococcus ilei I-G2
KEGG pathway sig00511
Organism: Streptococcus ilei I-G2 (Prokaryotes > Bacteria > Bacilli > Streptococcus)
Genes are placed on KEGG's reference pathway by orthology. The organism may not use every step.
Class: Metabolism > Glycan biosynthesis and metabolism

Genes:
* N596_06670: beta-galactosidase [K01190; EC 3.2.1.23]
* N596_08945: beta-N-acetylhexosaminidase [K12373; EC 3.2.1.52]
* N596_08245: N-acetyl-beta-D-glucosaminidase [K12373; EC 3.2.1.52]
* N596_08235: alpha-mannosidase [K01191; EC 3.2.1.24]
* N596_06665: alpha-L-fucosidase [K01206; EC 3.2.1.51]
* N596_04850: alpha-L-fucosidase [K15923; EC 3.2.1.51]
